Sulfur metabolism in Lactobacillus buchneri (strain NRRL B-30929)
Subsystem of Path2Models BMID000000141362, a genome-scale metabolic model of Lactobacillus buchneri (strain NRRL B-30929). It holds 4 reactions and 3 genes.
The model assigns no subsystems; reactions are grouped by the KEGG pathway of their KEGG reaction, so a group may be only a fragment of its pathway. Arrows are two-way because the pipeline did not curate directions.

reaction | equation | compartment | EC | gene rule | PMID
Succinyl-CoA:L-homoserine O-succinyltransferase | CoA + O-succinyl-L-homoserinate(1-) <-> L-homoserine zwitterion + succinyl-CoA(5-) | intracellular | 2.3.1.46 | Lbuc_1774 | -
O3-acetyl-L-serine:hydrogen-sulfide 2-amino-2-carboxyethyltransferase | acetate + L-cysteine zwitterion <-> O-acetyl-L-serine zwitterion + hydrogen sulfide | intracellular | 2.5.1.47, 2.5.1.49, 2.5.1.65, 4.2.99.8 | MetaCyc_GJNY_1849_MONOMER | -
acetyl-CoA:L-serine O-acetyltransferase | CoA + O-acetyl-L-serine zwitterion <-> acetyl-CoA(4-) + L-serine | intracellular | 2.3.1.30 | - | -
O4-succinyl-L-homoserine:hydrogen sulfide S-(3-amino-3-carboxypropyl)transferase | O-succinyl-L-homoserinate(1-) + hydrogen sulfide <-> homocysteine zwitterion + succinate(2-) | intracellular | 2.5.1.-, 2.5.1.48, 4.2.99.9 | Lbuc_0655 | -

Genes: Lbuc_0655, Lbuc_1774, MetaCyc_GJNY_1849_MONOMER